# D-Amino acid metabolism - Chlamydia psittaci NJ1
KEGG pathway cpsn00470
Organism: Chlamydia psittaci NJ1 (Prokaryotes > Bacteria > Chlamydiota > Chlamydia)
Projected from a reference pathway through KEGG orthologs, so not all of it need apply to this organism.
Class: Metabolism > Metabolism of other amino acids

[Reactions]
* D-Alanine => D-Alanyl-D-alanine. ATP + 2 D-Alanine <=> ADP + Orthophosphate + D-Alanyl-D-alanine (R01150, EC 6.3.2.4). Catalysed by D-alanine-D-alanine ligase: murC (B712_0919).
* D-Glutamate => UDP-N-acetylmuramoyl-L-alanyl-D-glutamate. ATP + UDP-N-acetylmuramoyl-L-alanine + D-Glutamate <=> ADP + Orthophosphate + UDP-N-acetylmuramoyl-L-alanyl-D-glutamate (R02783, EC 6.3.2.9). Catalysed by UDP-N-acetylmuramoylalanine--D-glutamate ligase: murD (B712_0923).
* LL-2,6-Diaminoheptanedioate <=> meso-2,6-Diaminoheptanedioate (R02735, EC 5.1.1.7). Catalysed by diaminopimelate epimerase: dapF (B712_0255).
